One subsystem of 196620.5 (emmamglass/PATHGENN), a genome-scale metabolic model of Staphylococcus aureus subsp. aureus MW2: 3 reactions and 6 genes.
The model file names no subsystems; reactions are grouped by the subsystem or pathway that their identifiers have in BiGG, VMH, KEGG or MetaCyc, so a group may be only a fragment of its pathway.
Identifiers like gsr:GS3922_09205 are KEGG genes, often of other species, which seem to stand in for this genome's matching genes.

reaction | equation | compartment | EC | gene rule | PMID
3-Fumarylpyruvate Fumarylhydrolase | 3-Fumarylpyruvate + H2O => Pyruvate + H+ + Fumarate | cytosol | 3.7.1.-, 3.7.1.20, 3.7.1.5 | gsr:GS3922_09205 | -
rxn01203 | Pyruvate + 4-Oxobutanoate <=> 2,4-Dihydroxyhept-2-enedioate | cytosol | 4.1.2.- | pol:Bpro_4781 | -
3,4-Dihydroxyphenylglycolaldehyde Reductase | 3,4-Dihydroxymandelaldehyde + NADH + H+ <=> 3,4-Dihydroxyphenylethyleneglycol + NAD | cytosol | 1.1.1.1 | sah:SaurJH1_0643 or reh:H16_B1699 or bals:HWV54_06770 or sau:SA0143 | -

Subsystem: Tyrosine metabolism